# Glyoxylate and dicarboxylate metabolism - Candidatus Liberibacter asiaticus Ishi-1
KEGG pathway lat00630
Organism: Candidatus Liberibacter asiaticus Ishi-1 (Prokaryotes > Bacteria > Alphaproteobacteria > Liberibacter)
Genes are placed on KEGG's reference pathway by orthology. The organism may not use every step.
Only part of this genome's gene assignments is listed here.
Class: Metabolism > Carbohydrate metabolism

Glyoxylate cycle (module M00012, partly present):
Step 1: Acetyl-CoA + Oxaloacetate <=> Citrate. Citrate + CoA <=> Acetyl-CoA + H2O + Oxaloacetate (R00351, EC 2.3.3.1). Catalysed by citrate synthase: gltA (CGUJ_01200).
Step 2: Citrate <=> cis-Aconitate. Citrate <=> cis-Aconitate + H2O (R01325, EC 4.2.1.3). Catalysed by aconitate hydratase: acnA (CGUJ_01680).
Step 3: cis-Aconitate <=> Isocitrate. Isocitrate <=> cis-Aconitate + H2O (R01900, EC 4.2.1.3). Catalysed by aconitate hydratase: acnA.
Step 4: Isocitrate => Glyoxylate. Reaction R00479.
Step 5: Acetyl-CoA + Glyoxylate => (S)-Malate. Reaction R00472 or R00473 then R10612.
Step 6: (S)-Malate <=> Oxaloacetate. (S)-Malate + NAD+ <=> Oxaloacetate + NADH + H+ (R00342, EC 1.1.1.37). Catalysed by malate dehydrogenase: mdh (CGUJ_04750).

Further reactions:
  Glycine => L-Serine. 5,10-Methylenetetrahydrofolate + Glycine + H2O <=> Tetrahydrofolate + L-Serine (R00945, EC 2.1.2.1). Catalysed by glycine hydroxymethyltransferase: glyA (CGUJ_01170).
  Glycine => Ammonia. Glycine + Tetrahydrofolate + NAD+ <=> 5,10-Methylenetetrahydrofolate + Ammonia + CO2 + NADH + H+ (R01221, EC 1.4.1.27). Catalysed by dihydrolipoyl dehydrogenase: lpdA (CGUJ_02810), lpdA (CGUJ_04775).
  L-Glutamate => L-Glutamine. ATP + L-Glutamate + Ammonia <=> ADP + Orthophosphate + L-Glutamine (R00253, EC 6.3.1.2). Catalysed by glutamine synthetase: glnA (CGUJ_00340), glnA (CGUJ_01950).
  N-Formylderivatives => Formate. 10-Formyltetrahydrofolate + H2O <=> Formate + Tetrahydrofolate (R00944, EC 3.5.1.10). Catalysed by formyltetrahydrofolate deformylase: CGUJ_04050.
